Peptidoglycan biosynthesis in Gardnerella vaginalis
Subsystem of 2702.482 (emmamglass/bacterialvaginosis_interactions), a genome-scale metabolic model of Gardnerella vaginalis. It holds 8 reactions and 6 genes.
The model file names no subsystems; reactions are grouped by the subsystem or pathway that their identifiers have in BiGG, VMH, KEGG or MetaCyc, so a group may be only a fragment of its pathway.
Gene identifiers with a prefix, such as slac:SKTS_14590, appear to be sequence matches in KEGG and can belong to other species.

reaction | equation | compartment | EC | gene rule | PMID
rxn03140_c: Udp-N-Acetylmuramoyl-L-Alanyl-D-Glutamyl-L-Lysine:Alanyl-D-Alanine Ligase (Adp-Forming) | UDP-N-acetylmuramoyl-L-alanyl-D-glutamyl-L-lysine + ATP + Ala-Ala ⇌ UDP-N-acetylmuramoyl-L-alanyl-D-glutamyl-L-lysyl-D-alanyl-D-alanine + ADP + Phosphate + H+ | cytosol | 6.3.2.10 | slac:SKTS_14590 or gva:HMPREF0424_1105 | -
rxn03901_c: Undecaprenyl-diphosphate phosphohydrolase | Bactoprenyl diphosphate + H2O → Phosphate + 2 H+ + Undecaprenylphosphate | cytosol | 3.6.1.27 | slu:KE3_1649 | -
rxn03903_c: Udpmurac(Oyl-L-Ala-D-Gamma-Glu-L-Lys-D-Ala-D-Ala):Undecaprenyl-Phosphate Phospho-N-Acetylmuramoyl-Pentapeptide-Transferase | UDPMurAc(oyl-L-Ala-D-gamma-Glu-L-Lys-D-Ala-D-Ala) + Undecaprenylphosphate ⇌ MurAc(oyl-L-Ala-D-gamma-Glu-L-Lys-D-Ala-D-Ala)-diphospho- undecaprenol + UMP | cytosol | 2.7.8.13 | gva:HMPREF0424_1104 | -
rxn03904_c: Udp-N-Acetylmuramoyl-L-Alanyl-Gamma-D-Glutamyl-Meso-2,6-Diaminopimeloyl-D-Alanyl-D-Alanine:Undecaprenyl-Phosphate Phospho-N-Acetylmuramoyl-Pentapeptide-Transferase | Undecaprenylphosphate + UDP-N-acetylmuramoyl-L-alanyl-D-glutamyl-6-carboxy-L-lysyl-D-alanyl- D-alanine ⇌ UMP + Undecaprenyl-diphospho-N-acetylmuramoyl-L-alanyl-D-glutamyl-meso-2-6-diaminopimeloyl-D-alanyl-D-alanine | cytosol | 2.7.8.13 | gva:HMPREF0424_1104 | -
rxn03408_c: Udp-N-Acetyl-D-Glucosamine:Undecaprenyl-Diphospho-N-Acetylmuramoyl-L-Alanyl-Gamma-D-Glutamyl-Meso-2,6-Diaminopimeloyl-D-Alanyl-D-Alanine 4-Beta-N-Acetylglucosaminlytransferase | Undecaprenyl-diphospho-N-acetylmuramoyl-L-alanyl-D-glutamyl-meso-2-6-diaminopimeloyl-D-alanyl-D-alanine + UDP-N-acetylglucosamine ⇌ Undecaprenyl-diphospho-N-acetylmuramoyl--N-acetylglucosamine-L-ala-D-glu-meso-2-6-diaminopimeloyl-D-ala-D-ala + UDP | cytosol | 2.4.1.227 | lxy:O159_16300 or gva:HMPREF0424_1101 | -
rxn03933_c: Udp-N-Acetyl-D-Glucosamine:N-Acetyl-Alpha-D-Muramyl(Oyl-L-Ala-Gamma-D-Glu-L-Lys-D-Ala-D-Ala)-Diphosphoundecaprenol 4-Beta-N-Acetylglucosaminlytransferase | MurAc(oyl-L-Ala-D-gamma-Glu-L-Lys-D-Ala-D-Ala)-diphospho- undecaprenol + UDP-N-acetylglucosamine ⇌ Undecaprenyl-diphospho-N-acetylmuramoyl-(N-acetylglucosamine)-L-alanyl-gamma-D-glutamyl-L-lysyl-D-alanyl-D-alanine + UDP | cytosol | 2.4.1.227 | lxy:O159_16300 or gva:HMPREF0424_1101 | -
rxn02010_c: UDP-N-acetylmuramoyl-L-alanyl-D-glutamate:L-lysine ligase | L-Lysine + ATP + UDP-N-acetylmuramoyl-L-alanyl-D-glutamate → UDP-N-acetylmuramoyl-L-alanyl-gamma-D-glutamyl-L-lysine + ADP + Phosphate + H+ | cytosol | 6.3.2.7 | - | -
rxn03141_c: UDP-N-acetylmuramoyl-L-alanyl-D-glutamyl-L-lysine:alanyl-D-alanine | UDP-N-acetylmuramoyl-L-alanyl-gamma-D-glutamyl-L-lysine + ATP + Ala-Ala → UDPMurAc(oyl-L-Ala-D-gamma-Glu-L-Lys-D-Ala-D-Ala) + ADP + Phosphate + H+ | cytosol | 6.3.2.10 | - | -